1041522.3 (emmamglass/ProbioticsAndWomensHealth): Glutathione metabolism
Organism: Mycobacterium colombiense CECT 3035
13 reactions and 18 genes.
The model file names no subsystems; reactions are grouped by the subsystem or pathway that their identifiers have in BiGG, VMH, KEGG or MetaCyc, so a group may be only a fragment of its pathway.
The model names genes by KEGG entries, such as mit:OCO_06120. These are probably homologs, not this organism's own genes.

1. (5-Glutamyl)-peptide:amino-acid 5-glutamyltransferase (rxn11997_c), EC 2.3.2.2
   R-S-Glutathione + H2O ⇌ R-S-Cysteinylglycine + L-Glutamate  (cytosol)
   Genes: mit:OCO_06120 or amd:AMED_0106

2. 5-OXOPROLINASE-(ATP-HYDROLYSING)-RXN (rxn30590_c), EC 3.5.2.9
   5-Oxoproline + 2 H2O + ATP ⇌ ADP + Phosphate + L-Glutamate + H+  (cytosol)
   Genes: ppk:U875_24620

3. Gamma-Glutamylcysteine Synthetase (rxn27893_c), EC 6.3.2.2
   ATP + L-Glutamate + L-Cysteine → gamma-Glutamylcysteine + ADP + Phosphate + H+  (cytosol)
   Genes: myo:OEM_03640 or mmal:CKJ54_21990 or fra:Francci3_2911 or mchi:AN480_17805 or fre:Franean1_2292 or req:REQ_04660

4. (5-L-Glutamyl)-L-amino-acid 5-glutamyltransferase (cyclizing) (rxn01981_c), EC 2.3.2.4
   gamma-Glutamylcysteine → L-Cysteine + 5-Oxoproline  (cytosol)
   Genes: tsn:W908_04880 or mey:TM49_01910

5. L-cysteinylglycine dipeptidase (rxn32991_c), EC 3.4.11.1, 3.4.11.2, 3.4.11.23
   H2O + Cys-Gly ⇌ Glycine + L-Cysteine  (cytosol)
   Genes: mir:OCQ_21390 or mia:OCU_17850

6. Cytosol Aminopeptidase (rxn31689_c), EC 3.4.11.1, 3.4.11.2, 3.4.11.23
   H2O + R-S-Cysteinylglycine ⇌ R-S-Alanine + Glycine  (cytosol)
   Genes: mir:OCQ_21390 or mia:OCU_17850

7. (5-L-Glutamyl)-L-amino-acid 5-glutamyltransferase (cyclizing) (rxn06472_c), EC 2.3.2.4
   (5-L-Glutamyl)-L-amino acid ⇌ 5-Oxoproline + L-Amino acid  (cytosol)
   Genes: tsn:W908_04880 or mey:TM49_01910

8. Glutathione:L-Amino-Acid 5-Glutamyltransferase (rxn05952_c), EC 2.3.2.2
   L-Amino acid + GSH ⇌ (5-L-Glutamyl)-L-amino acid + Cys-Gly  (cytosol)
   Genes: mit:OCO_06120 or amd:AMED_0106

9. Glutathione Gamma-Glutamylaminopeptidase (rxn33431_c), EC 2.3.2.2, 3.4.19.13
   H2O + GSH ⇌ L-Glutamate + Cys-Gly  (cytosol)
   Genes: mit:OCO_06120 or amd:AMED_0106

10. Isocitrate Dehydrogenase (Nadp+) (rxn33806_c), EC 1.1.1.42
   NADP + Isocitrate → NADPH + CO2 + 2-Oxoglutarate  (cytosol)
   Genes: mia:OCU_41700 or mfj:MFLOJ_23010

11. S-adenosylmethioninamine:cadaverine 3-aminopropyltransferase (rxn12049_c), EC 2.5.1.16
   Cadaverine + S-Adenosylmethioninamine ⇌ Aminopropylcadaverine + H+ + 5-Methylthioadenosine  (cytosol)
   Genes: mmm:W7S_16615

12. Glutathione Reductase (Nadph) (rxn32133_c), EC 1.6.4.2, 1.8.1.7
   Oxidized glutathione + NADPH + H+ ⇌ NADP + 2 GSH  (cytosol)
   Genes: mzh:Mzhil_1631

13. GLUTATHIONE PEROXIDASE 6 (rxn33349_c), EC 1.11.1.9
   H2O2 + 2 GSH → 2 H2O + Oxidized glutathione  (cytosol)
   Genes: mit:OCO_39630

Genes: ppk:U875_24620, myo:OEM_03640, mmal:CKJ54_21990, fra:Francci3_2911, mchi:AN480_17805, fre:Franean1_2292, req:REQ_04660, mzh:Mzhil_1631, mit:OCO_06120, amd:AMED_0106, mia:OCU_41700, mfj:MFLOJ_23010, mir:OCQ_21390, mia:OCU_17850, tsn:W908_04880, mey:TM49_01910, mit:OCO_39630, mmm:W7S_16615